Tryptophan biosynthesis in an organism or community that the file does not name
Subsystem of Multi-compartment Sulcia-Zinderia-Clastoptera model (na423/symbiosis_Warburg), a genome-scale metabolic model of an organism or community that the file does not name. It holds 8 reactions and 7 genes.

1. ZIN_ANS, EC 4.1.3.27
   chorismate + L-Glutamine -> Anthranilate + L-Glutamate + H+ + Pyruvate  (zinderia)
   Genes: ZICARI_020 and ZICARI_172

2. ZIN_ANPRT, EC 2.4.2.18
   Anthranilate + 5-Phospho-alpha-D-ribose 1-diphosphate -> Diphosphate + N-(5-Phospho-D-ribosyl)anthranilate  (zinderia)
   Genes: ZICARI_021

3. ZIN_PRAIi, EC 5.3.1.24
   N-(5-Phospho-D-ribosyl)anthranilate -> 1-(2-Carboxyphenylamino)-1-deoxy-D-ribulose 5-phosphate  (zinderia)
   Genes: ZICARI_089

4. ZIN_IGPS, EC 4.1.1.48
   1-(2-Carboxyphenylamino)-1-deoxy-D-ribulose 5-phosphate + H+ -> C'-(3-Indolyl)-glycerol 3-phosphate + CO2 + H2O  (zinderia)
   Genes: ZICARI_022

5. ZIN_TRPS1, EC 4.2.1.20
   C'-(3-Indolyl)-glycerol 3-phosphate + L-Serine -> Glyceraldehyde 3-phosphate + H2O + L-Tryptophan  (zinderia)
   Genes: ZICARI_087 and ZICARI_088

6. ZIN_TRPS3, EC 4.2.1.20
   C'-(3-Indolyl)-glycerol 3-phosphate -> Glyceraldehyde 3-phosphate + Indole  (zinderia)
   Genes: ZICARI_087 and ZICARI_088

7. ZIN_TRPS2, EC 4.2.1.20
   Indole + L-Serine -> H2O + L-Tryptophan  (zinderia)
   Genes: ZICARI_087 and ZICARI_088

8. ZIN_ANS2, EC 4.1.3.27
   chorismate + Ammonium -> Anthranilate + H2O + H+ + Pyruvate  (zinderia)
   Genes: ZICARI_020 and ZICARI_172

Genes: ZICARI_020, ZICARI_172, ZICARI_021, ZICARI_089, ZICARI_022, ZICARI_087, ZICARI_088